GCF_964246075.1 (pascalaldo/bigg_models_data): Pyrimidine metabolism
Organism: an organism or community that the file does not name
20 reactions and 7 genes.
The model file names no subsystems; reactions are grouped by the subsystem or pathway that their identifiers have in BiGG, VMH, KEGG or MetaCyc, so a group may be only a fragment of its pathway.

- DATP + Uridine => DADP + H+ + UMP in the cytosol. DATP:uridine 5'-phosphotransferase (EC 2.7.1.48), encoded by CLOINNGCF_964246075_11780. KEGG R01549; MetaNetX MNXR97177.
- DCMP + H2O + H+ => DUMP + Ammonium in the cytosol. DCMP deaminase (EC 3.5.4.12), encoded by CLOINNGCF_964246075_06295 or CLOINNGCF_964246075_07485. Rhea 22924, 22925; KEGG R01663; MetaNetX MNXR97185.
- DGTP + Uridine => DGDP + H+ + UMP in the cytosol. DGTP:uridine 5'-phosphotransferase (EC 2.7.1.48), encoded by CLOINNGCF_964246075_11780. KEGG R01880; MetaNetX MNXR97351.
- 5,6-dihydrouracil + H2O => N-Carbamoyl-beta-alanine + H+ in the cytosol. Dihydropyrimidinase (EC 3.5.2.2), no gene assigned. Rhea 16121, 16122; KEGG R02269; MetaNetX MNXR97432.
- DTTP + Uridine => DTDP + H+ + UMP in the cytosol. DTTP:uridine 5'-phosphotransferase (EC 2.7.1.48), encoded by CLOINNGCF_964246075_11780. KEGG R02097; MetaNetX MNXR97811.
- Cytosine + Alpha-D-Ribose 1-phosphate <=> Cytidine + Phosphate in the cytosol. Pyrimidine-nucleoside phosphorylase (cytosine) (EC 2.4.2.2), encoded by CLOINNGCF_964246075_05295. KEGG R02296; MetaNetX MNXR103376.
- Cytidine + DATP => CMP + DADP + H+ in the cytosol. DATP:cytidine 5'-phosphotransferase (EC 2.7.1.48), encoded by CLOINNGCF_964246075_11780. KEGG R01548; MetaNetX MNXR97172.
- Cytidine + DCTP => CMP + DCDP + H+ in the cytosol. DCTP:cytidine 5'-phosphotransferase (EC 2.7.1.48), encoded by CLOINNGCF_964246075_11780. KEGG R02371; MetaNetX MNXR97200.
- Cytidine + DGTP => CMP + DGDP + H+ in the cytosol. DGTP:cytidine 5'-phosphotransferase (EC 2.7.1.48), encoded by CLOINNGCF_964246075_11780. KEGG R02091; MetaNetX MNXR97326.
- Cytidine + DTTP => CMP + DTDP + H+ in the cytosol. DTTP:cytidine 5'-phosphotransferase (EC 2.7.1.48), encoded by CLOINNGCF_964246075_11780. KEGG R02096; MetaNetX MNXR97808.
- Cytidine + DUTP <=> CMP + DUDP + H+ in the cytosol. DUTP:cytidine 5'-phosphotransferase (EC 2.7.1.48), encoded by CLOINNGCF_964246075_11780. KEGG R02372; MetaNetX MNXR97821.
- Cytidine + ITP => CMP + H+ + IDP in the cytosol. ITP:cytidine 5'-phosphotransferase (EC 2.7.1.48), encoded by CLOINNGCF_964246075_11780 or CLOINNGCF_964246075_19540. KEGG R00962; MetaNetX MNXR100885.
- H+ + IDP + Phosphoenolpyruvate => ITP + Pyruvate in the cytosol. Pyruvate kinase(5) (EC 2.7.1.40), encoded by CLOINNGCF_964246075_06855. KEGG R00724; MetaNetX MNXR103374.
- ITP + Uridine => H+ + IDP + UMP in the cytosol. Uridine kinase (ITP:Uridine) (EC 2.7.1.48), encoded by CLOINNGCF_964246075_11780 or CLOINNGCF_964246075_19540. KEGG R00970; MetaNetX MNXR105164.
- Cytidine + UTP => CMP + H+ + UDP in the cytosol. UTP:cytidine 5'-phosphotransferase (EC 2.7.1.48), encoded by CLOINNGCF_964246075_11780. KEGG R00516; MetaNetX MNXR105173.
- CTP + Reduced FMN => DCTP + FMN C17H19N4O9P + H2O in the cytosol. RNTR3_2, encoded by CLOINNGCF_964246075_09170.
- DCTP + Uridine => DCDP + H+ + UMP in the cytosol. DCTP:uridine 5'-phosphotransferase (EC 2.7.1.48), encoded by CLOINNGCF_964246075_11780. KEGG R02327; MetaNetX MNXR97206.
- Reduced FMN + UTP => DUTP + FMN C17H19N4O9P + H2O in the cytosol. RNTR4_2, encoded by CLOINNGCF_964246075_09170.
- DUTP + Uridine => DUDP + H+ + UMP in the cytosol. DUTP:uridine 5'-phosphotransferase (EC 2.7.1.48), encoded by CLOINNGCF_964246075_11780. KEGG R02332; MetaNetX MNXR97823.
- Uridine + UTP => H+ + UDP + UMP in the cytosol. UTP:uridine 5'-phosphotransferase (EC 2.7.1.48), encoded by CLOINNGCF_964246075_11780. KEGG R00967; MetaNetX MNXR105177.